Cardiolipin Biosynthesis CL(13:0/a-21:0/i-21:0/24:0) (PW198657)

Organism: Homo sapiens
Category: Metabolic

Description
Cardiolipin (CL) is an important component of the inner mitochondrial membrane where it constitutes about 20% of the total lipid composition. It is essential for the optimal function of numerous enzymes that are involved in mitochondrial energy metabolism (Wikipedia). Cardiolipin biosynthesis occurs mainly in the mitochondria, but there also exists an alternative synthesis route for CDP-diacylglycerol that takes place in the endoplasmic reticulum. This second route may supplement this pathway. All membrane-localized enzymes are coloured dark green in the image. First, dihydroxyacetone phosphate (or glycerone phosphate) from glycolysis is used by the cytosolic enzyme glycerol-3-phosphate dehydrogenase [NAD(+)] to synthesize sn-glycerol 3-phosphate. Second, the mitochondrial outer membrane enzyme glycerol-3-phosphate acyltransferase esterifies an acyl-group to the sn-1 position of sn-glycerol 3-phosphate to form 1-acyl-sn-glycerol 3-phosphate (lysophosphatidic acid or LPA). Third, the enzyme 1-acyl-sn-glycerol-3-phosphate acyltransferase converts LPA into phosphatidic acid (PA or 1,2-diacyl-sn-glycerol 3-phosphate) by esterifying an acyl-group to the sn-2 position of the glycerol backbone. PA is then transferred to the inner mitochondrial membrane to continue cardiolipin synthesis. Fourth, magnesium-dependent phosphatidate cytidylyltransferase catalyzes the conversion of PA into CDP-diacylglycerol. Fifth, CDP-diacylglycerol--glycerol-3-phosphate 3-phosphatidyltransferase synthesizes phosphatidylglycerophosphate (PGP). Sixth, phosphatidylglycerophosphatase and protein-tyrosine phosphatase dephosphorylates PGP to form phosphatidylglycerol (PG). Last, cardiolipin synthase catalyzes the synthesis of cardiolipin by transferring a phosphatidyl group from a second CDP-diacylglycerol to PG. It requires a divalent metal cation cofactor.

References
PMID 16678169, PMID 21173190, PMID 22409430, PMID 18238778, PMID 16460752